Vitamin B2 metabolism in Klebsiella pneumoniae 540 1460
Subsystem of AGORA2 Klebsiella pneumoniae 540 1460, a genome-scale metabolic model of Klebsiella pneumoniae 540 1460, version 2.01. It holds 16 reactions and 23 genes.
Reactions are grouped by the subsystem they have in other AGORA2 strains.

1. 3,4-Dihydroxy-2-butanone-4-phosphate synthase, EC 4.1.99.12
   D-ribulose 5-phosphate(2-) → 3,4-dihydroxy-2-butanone 4-phosphate + Formate + H+  (cytoplasm)
   Genes: 1304923.3."2525_6.peg or 1304923.3.73_6".peg

2. riboflavin synthase, EC 2.5.1.9
   4-(1-D-Ribitylamino)-5-aminouracil + 3,4-dihydroxy-2-butanone 4-phosphate → 6,7-Dimethyl-8-(1-D-ribityl)lumazine + 2 H2O + phosphate  (cytoplasm)
   Genes: 1304923.3.4883_8.peg

3. riboflavin synthase, EC 2.5.1.9
   2 6,7-Dimethyl-8-(1-D-ribityl)lumazine → 4-(1-D-Ribitylamino)-5-aminouracil + Riboflavin  (cytoplasm)
   Genes: 1304923.3.2953_10.peg

4. CTP:riboflavin 5-phosphotransferase
   CTP + Riboflavin ⇌ CDP + FMN + H+  (cytoplasm)
   Genes: WP_002917950.1

5. Acid Phosphatase (FMN), EC 3.1.3.2
   FMN + H2O → phosphate + Riboflavin  (cytoplasm)
   Genes: WP_002895889.1 or WP_004151530.1

6. Riboflavin Kinase, EC 2.7.1.26
   ATP + Riboflavin → ADP + FMN + H+  (cytoplasm)
   Genes: 1304923.3.772_17_19.peg

7. FMN Adenylyltransferase, EC 2.7.7.2
   ATP + FMN + H+ → FAD + Diphosphate  (cytoplasm)
   Genes: 1304923.3.772_17_19.peg

8. FMN reductase, EC 1.5.1.29
   FMN + H+ + NADH → Reduced FMN + NAD+  (cytoplasm)
   Genes: J053_RS17005 or WP_002898812.1

9. diaminohydroxyphosphoribosylaminopryrimidine deaminase (25drapp), EC 3.5.4.26
   2,5-Diamino-6-(ribosylamino)-4-(3H)-pyrimidinone 5-phosphate + H2O + H+ → 5-Amino-6-(5-phosphoribosylamino)uracil + Ammonium  (cytoplasm)
   Genes: 1304923.3.4884_2_5.peg

10. 5-amino-6-(5-phosphoribosylamino)uracil reductase, EC 1.1.1.193
   5-Amino-6-(5-phosphoribosylamino)uracil + H+ + NADPH → 5-Amino-6-(5-phosphoribitylamino)uracil + NADP+  (cytoplasm)
   Genes: 1304923.3.4884_2_5.peg

11. pyrimidine phosphatase, EC 3.1.3.-
   5-Amino-6-(5-phosphoribitylamino)uracil + H2O → 4-(1-D-Ribitylamino)-5-aminouracil + phosphate  (cytoplasm)
   Genes: WP_002911505.1

12. Ferroxidase, EC 1.16.3.1
   4 Fe2+ + 4 H+ + O2 → 4 Fe3+ + 2 H2O  (cytoplasm)
   Genes: J053_RS10065

13. GTP cyclohydrolase II, EC 3.5.4.25
   GTP + 3 H2O → 2,5-Diamino-6-hydroxy-4-(5-phosphoribosylamino)-pyrimidine + Formate + 2 H+ + Diphosphate  (cytoplasm)
   Genes: 1304923.3.73_6.peg

14. diaminohydroxyphosphoribosylaminopyrimidine deaminase, EC 3.5.4.26
   2,5-Diamino-6-hydroxy-4-(5-phosphoribosylamino)-pyrimidine + H2O + H+ → 5-Amino-6-(5-phosphoribosylamino)uracil + Ammonium  (cytoplasm)
   Genes: (J053_RS02715 and (WP_004152032.1 or J053_RS02715)) or WP_002905525.1 or J053_RS22285

15. GTP diphosphokinase, EC 2.7.6.5
   ATP + GTP → AMP + Guanosine 3-diphosphate 5-triphosphate + H+  (cytoplasm)
   Genes: J053_RS07705 or J053_RS07285

16. 5-Nucleotidase (dTMP), EC 3.1.3.35, 3.1.3.5, 3.1.3.89
   H2O + NMN → phosphate + N-Ribosylnicotinamide  (cytoplasm)
   Genes: J053_RS03205 or J053_RS11760 or J053_RS05930

Genes: WP_002895889.1, WP_004151530.1, 1304923.3.4884_2_5.peg, 1304923.3."2525_6.peg, 1304923.3.73_6".peg, J053_RS02715, WP_004152032.1, WP_002905525.1, J053_RS22285, J053_RS10065, 1304923.3.772_17_19.peg, J053_RS17005, WP_002898812.1, 1304923.3.73_6.peg, J053_RS07705, J053_RS07285, J053_RS03205, J053_RS11760, J053_RS05930, WP_002911505.1, WP_002917950.1, 1304923.3.4883_8.peg, 1304923.3.2953_10.peg